Flagellar assembly - Pseudoalteromonas sp. LC2018020214
KEGG pathway pslc02040
Organism: Pseudoalteromonas sp. LC2018020214 (Prokaryotes > Bacteria > other Gammaproteobacteria > Pseudoalteromonas)
Derived from the reference map by orthology, which does not show that the pathway is active here.
Class: Cellular Processes > Cell motility

Genes:
* fliE (JG479_04530): (GenBank) flagellar hook-basal body complex protein FliE [K02408]
* fliF (JG479_04535): (GenBank) flagellar M-ring protein FliF [K02409]
* fliG (JG479_04540): (GenBank) flagellar motor switch protein FliG [K02410]
* fliH (JG479_04545): (GenBank) flagellar assembly protein FliH [K02411]
* fliI (JG479_04550): (GenBank) flagellar protein export ATPase FliI [K02412; EC 7.4.2.8]
* fliJ (JG479_04555): (GenBank) flagellar export protein FliJ [K02413]
* JG479_04560: flagellar hook-length control protein FliK [K02414]
* fliL (JG479_04565): (GenBank) flagellar basal body-associated protein FliL [K02415]
* fliL (JG479_12630): (GenBank) flagellar basal body-associated protein FliL [K02415]
* fliM (JG479_04570): (GenBank) flagellar motor switch protein FliM [K02416]
* fliN (JG479_04575): (GenBank) flagellar motor switch protein FliN [K02417]
* fliO (JG479_04580): (GenBank) flagellar biosynthetic protein FliO [K02418]
* fliP (JG479_04585): (GenBank) flagellar type III secretion system pore protein FliP [K02419]
* fliQ (JG479_04590): (GenBank) flagellar biosynthesis protein FliQ [K02420]
* fliR (JG479_04595): (GenBank) flagellar type III secretion system protein FliR [K02421]
* flhA (JG479_04605): (GenBank) flagellar biosynthesis protein FlhA [K02400]
* flhB (JG479_04600): (GenBank) flagellar biosynthesis protein FlhB [K02401]
* flgA (JG479_04410): (GenBank) flagellar basal body P-ring formation protein FlgA [K02386]
* flgB (JG479_04425): (GenBank) flagellar basal body rod protein FlgB [K02387]
* flgC (JG479_04430): (GenBank) flagellar basal body rod protein FlgC [K02388]
* flgD (JG479_04435): (GenBank) flagellar hook assembly protein FlgD [K02389]
* flgE (JG479_04440): (GenBank) flagellar hook protein FlgE [K02390]
* JG479_04445: flagellar basal body rod protein FlgF [K02391]
* flgG (JG479_04450): (GenBank) flagellar basal-body rod protein FlgG [K02392]
* flgH (JG479_04455): (GenBank) flagellar basal body L-ring protein FlgH [K02393]
* JG479_04460: flagellar basal body P-ring protein FlgI [K02394]
* flgJ (JG479_04465): (GenBank) flagellar assembly peptidoglycan hydrolase FlgJ [K02395]
* flgK (JG479_04470): (GenBank) flagellar hook-associated protein FlgK [K02396]
* flgL (JG479_04475): (GenBank) flagellar hook-associated protein FlgL [K02397]
* JG479_03700: hypothetical protein [K24344]
* JG479_04360: LPP20 family lipoprotein [K09860]
* JG479_14875: sel1 repeat family protein [K21217]
* JG479_11415: OmpA family protein [K21218]
* JG479_04480: flagellin [K02406]
* JG479_04485: flagellin [K02406]
* fliD (JG479_04495): (GenBank) flagellar filament capping protein FliD [K02407]
* fliS (JG479_04505): (GenBank) flagellar export chaperone FliS [K02422]
* JG479_04645: flagellar motor protein [K02556]
* pomA (JG479_12795): (GenBank) flagellar motor protein PomA [K02556]
* JG479_04650: OmpA family protein [K02557]
* JG479_12790: flagellar motor protein MotB [K02557]
* flgM (JG479_04405): (GenBank) flagellar biosynthesis anti-sigma factor FlgM [K02398]
* JG479_04400: flagellar protein FlgN [K02399]
* rpoD (JG479_14505): (GenBank) RNA polymerase sigma factor RpoD [K03086]
* JG479_04510: sigma-54-dependent Fis family transcriptional regulator [K10941]
* JG479_02905: RNA polymerase factor sigma-54 [K03092]
* JG479_04525: sigma-54-dependent Fis family transcriptional regulator [K10943]
* JG479_04620: RNA polymerase sigma factor FliA [K02405]
